One subsystem of Ylipolytica (BioSystemsUM/merlinv4_paper), a genome-scale metabolic model of Yarrowia lipolytica CLIB122: 19 reactions and 8 genes.

1. NAD kinase, EC 2.7.1.23
   ATP + NAD+ -> H + NADP+ + ADP  (cytoplasm)
   Genes: (YALI0E27874g) or (YALI0E17963g)

2. NAD kinase mitochondrial, EC 2.7.1.23
   NAD+ + ATP -> H + ADP + NADP+  (mitochondrion)
   Genes: (YALI0E27874g) or (YALI0E17963g)

3. NAD nucleosidase, EC 3.2.2.5, 3.2.2.6, 3.5.1.-
   H2O + NAD+ -> H + ADPribose + Nicotinamide  (cytoplasm)

4. nicotinamidase reversible
   H2O + Nicotinamide <-> Ammonium + Nicotinate  (cytoplasm)
   Genes: YALI0A21153g

5. NAPRTase, EC 2.4.2.11
   H + 5 Phospho alpha D ribose 1 diphosphate + Nicotinate -> Diphosphate + Nicotinate D ribonucleotide  (cytoplasm)
   Genes: YALI0B00220g

6. nicotinate nucleotide adenylyltransferase
   H + ATP + Nicotinate D ribonucleotide -> Diphosphate + Deamino_NAD  (cytoplasm)
   Genes: YALI0E25652g

7. NAD synthase nh3, EC 6.3.1.5, 6.3.5.1
   ATP + Ammonium + Deamino_NAD -> H + NAD+ + AMP + Diphosphate  (cytoplasm)
   Genes: YALI0A20108g

8. NAD nucleosidase mitochondrial, EC 3.2.2.5, 3.2.2.6, 3.5.1.-
   H2O + NAD+ -> H + ADPribose + Nicotinamide  (mitochondrion)

9. nicotinamidase reversible mitochondrial, EC 3.5.1.19
   H2O + Nicotinamide <-> Ammonium + Nicotinate  (mitochondrion)
   Genes: YALI0A21153g

10. NAPRTase mitochondrial, EC 2.4.2.11
   H + Nicotinate + 5 Phospho alpha D ribose 1 diphosphate -> Diphosphate + Nicotinate D ribonucleotide  (mitochondrion)
   Genes: YALI0B00220g

11. nicotinate nucleotide adenylyltransferase mitochondrial, EC 2.7.7.1, 2.7.7.18
   H + ATP + Nicotinate D ribonucleotide -> Diphosphate + Deamino_NAD  (mitochondrion)
   Genes: YALI0E25652g

12. NAD synthase nh3 mitochondrial, EC 6.3.1.5, 6.3.5.1
   ATP + Ammonium + Deamino_NAD -> H + NAD+ + AMP + Diphosphate  (mitochondrion)
   Genes: YALI0A20108g

13. NADP phosphatase, EC 3.1.3.-, 3.1.3.1, 3.1.3.2
   H2O + NADP+ -> Phosphate + NAD+  (cytoplasm)

14. NADP phosphatase, EC 3.1.3.-, 3.1.3.1, 3.1.3.2
   H2O + NADP+ -> NAD+ + Phosphate  (mitochondrion)

15. nicotinamide nucleotide adenylyltransferase mitochondrial, EC 2.7.7.1, 2.7.7.18
   H + ATP + NMN -> NAD+ + Diphosphate  (mitochondrion)
   Genes: YALI0E25652g

16. nicotinate nucleotide diphosphorylase carboxylating, EC 2.4.2.19
   2 H + 5 Phospho alpha D ribose 1 diphosphate + Quinolinate -> CO2 + Diphosphate + Nicotinate D ribonucleotide  (cytoplasm)
   Genes: YALI0E07073g

17. nicotinate nucleotide diphosphorylase carboxylating mitochondrial, EC 2.4.2.19
   2 H + 5 Phospho alpha D ribose 1 diphosphate + Quinolinate -> Diphosphate + CO2 + Nicotinate D ribonucleotide  (mitochondrion)
   Genes: YALI0E07073g

18. purine nucleoside phosphorylase Adenosine mitochondrial, EC 2.4.2.1
   Phosphate + Adenosine <-> Adenine + alpha D Ribose 1 phosphate  (mitochondrion)
   Genes: YALI0F30129g

19. purine nucleoside phosphorylase Guanosine mitochondrial, EC 2.4.2.1, 2.4.2.15
   Phosphate + Guanosine <-> Guanine + alpha D Ribose 1 phosphate  (mitochondrion)
   Genes: YALI0F30129g

Genes: YALI0E27874g, YALI0E17963g, YALI0A20108g, YALI0B00220g, YALI0E25652g, YALI0A21153g, YALI0E07073g, YALI0F30129g

Subsystem: NAD Biosynthesis